Path2Models BMID000000142575: Glutathione metabolism
Organism: Streptomyces hygroscopicus subsp. jinggangensis TL01
15 reactions and 20 genes.
The model assigns no subsystems; reactions are grouped by the KEGG pathway of their KEGG reaction, so a group may be only a fragment of its pathway. Arrows are two-way because the pipeline did not curate directions.

1. D-glucose-6-phosphate:NADP+ 1-oxidoreductase (MNXR2456_i), EC 1.1.1.49
   H(+) + 6-O-phosphono-D-glucono-1,5-lactone + NADPH <=> NADP(+) + beta-D-glucose 6-phosphate(2-)  (intracellular)
   Genes: SHJGH_2235 or SHJGH_3150 or SHJGH_7336

2. 6-phospho-D-gluconate:NADP+ 2-oxidoreductase (decarboxylating) (MNXR2793_i), EC 1.1.1.-, 1.1.1.44
   CO(2) + D-ribulose 5-phosphate(2-) + NADPH <=> 6-phosphonatooxy-D-gluconate + NADP(+)  (intracellular)
   Genes: SHJGH_4957 or SHJGH_7333 or SHJGH_7596

3. Isocitrate:NADP+ oxidoreductase (decarboxylating) (MNXR31729_i), EC 1.1.1.42
   CO(2) + 2-oxoglutarate + NADPH <=> NADP(+) + isocitrate(3-)  (intracellular)
   Genes: SHJGH_7521

4. L-ornithine carboxy-lyase (putrescine-forming) (MNXR3986_i), EC 4.1.1.17
   H(+) + L-ornithinium(1+) <=> putrescine + CO(2)  (intracellular)
   Genes: SHJGH_6816

5. S-adenosylmethioninamine:putrescine 3-aminopropyltransferase (MNXR4892_i), EC 2.5.1.16
   H(+) + spermidine(3+) + 5'-S-methyl-5'-thioadenosine <=> putrescine + S-adenosylmethioninaminium  (intracellular)
   Genes: SHJGH_5145

6. S-adenosylmethioninamine:spermidine 3-aminopropyltransferase (MNXR4895_i), EC 2.5.1.16, 2.5.1.22
   H(+) + 5'-S-methyl-5'-thioadenosine + spermine(4+) <=> spermidine(3+) + S-adenosylmethioninaminium  (intracellular)
   Genes: SHJGH_5145

7. S-adenosylmethioninamine:cadaverine 3-aminopropyltransferase (MNXR60752_i), EC 2.5.1.16
   H(+) + 5'-S-methyl-5'-thioadenosine + aminopropylcadaverine <=> S-adenosylmethioninaminium + cadaverine  (intracellular)
   Genes: SHJGH_5145

8. (5-Glutamyl)-peptide:amino-acid 5-glutamyltransferase (MNXR48635_i), EC 2.3.2.2
   H2O + R-S-Glutathione <=> H(+) + R-S-Cysteinylglycine + L-glutamate  (intracellular)
   Genes: SHJGH_7153 or SHJGH_7173 or SHJGH_8394

9. R04951 (MNXR15854_i), EC 3.4.11.1, 3.4.11.2, 3.4.11.23, 3.4.13.-
   H2O + R-S-Cysteinylglycine <=> S-alkyl-L-cysteine + glycine  (intracellular)
   Genes: SHJGH_3257 or SHJGH_3893 or SHJGH_3909 or SHJGH_3423

10. L-cysteinylglycine dipeptidase (MNXR718_i), EC 3.4.11.1, 3.4.11.2, 3.4.11.23, 3.4.13.-, 3.4.13.18, 3.4.13.3
   H2O + L-cysteinylglycine <=> glycine + L-cysteine zwitterion  (intracellular)
   Genes: SHJGH_3257 or SHJGH_3893 or SHJGH_3909 or SHJGH_3423

11. L-glutamate:L-cysteine gamma-ligase (ADP-forming) (MNXR32879_i), EC 6.3.2.2
   H(+) + L-gamma-glutamyl-L-cysteinate(1-) + ADP + phosphate <=> ATP + L-cysteine zwitterion + L-glutamate  (intracellular)
   Genes: SHJGH_0828 or SHJGH_7657

12. glutathione gamma-glutamylaminopeptidase (MNXR31648_i), EC 2.3.2.2, 3.4.11.4, 3.4.19.13
   H2O + glutathione <=> L-cysteinylglycine + L-glutamate  (intracellular)
   Genes: SHJGH_7153 or SHJGH_7173 or SHJGH_8394

13. glutathione:L-amino-acid 5-glutamyltransferase (MNXR54737_i), EC 2.3.2.2
   H(+) + an L-amino acid + glutathione <=> 5-L-glutamyl amino acid + L-cysteinylglycine  (intracellular)
   Genes: SHJGH_7153 or SHJGH_7173 or SHJGH_8394

14. 5-oxo-L-proline amidohydrolase (ATP-hydrolysing) (MNXR33124_i), EC 3.5.2.9
   2 H2O + ATP + 5-oxo-L-prolinate <=> H(+) + ADP + L-glutamate + phosphate  (intracellular)
   Genes: SHJGH_2582

15. glutathione:hydrogen-peroxide oxidoreductase (MNXR2828_i), EC 1.11.1.9
   hydrogen peroxide + 2 glutathione <=> glutathione disulfide(2-) + 2 H2O  (intracellular)
   Genes: SHJGH_4460